One subsystem of AGORA2 Bacteroides xylanisolvens XB1A, a genome-scale metabolic model of Bacteroides xylanisolvens XB1A, version 2.01: 3 reactions and 7 genes.

1. Acetyl Coenzyme A Carboxylase, EC 6.4.1.2
   Acetyl-CoA + ATP + Bicarbonate -> ADP + H+ + Malonyl-CoA + phosphate  (cytosol)
   Genes: 657309.4.peg.177 or 657309.4.peg.3439 or 657309.4.peg.954

2. Malonyl Coenzyme A-Acp Transacylase, EC 2.3.1.85
   acyl carrier protein + Malonyl-CoA <-> CoA + Malonyl-[acyl-carrier protein]  (cytosol)
   Genes: 657309.4.peg.4172

3. Acetyl Coenzyme A Acp Transacylase, EC 2.3.1.38
   acyl carrier protein + Acetyl-CoA <-> Acetyl-ACP + CoA  (cytosol)
   Genes: (657309.4.peg.1457 and 657309.4.peg.3712) or (657309.4.peg.1457 and 657309.4.peg.4260)

Subsystem: Fatty acid oxidation